One subsystem of MDAMB_231 (SysBioChalmers/EnzymeConstrained_humanModels), a genome-scale metabolic model of Homo sapiens: 8 reactions.

- NADP+ [cytosol] + NADPH [nucleus] ⇌ NADP+ [nucleus] + NADPH [cytosol]. HMR_9725, no gene assigned.
- 11-cis-retinol [cytosol] + 18-hydroxy-all-trans-retinoate [cytosol] + 18-hydroxy-all-trans-retinoate [endoplasmic reticulum] + 4-hydroxyvitamin A1 [cytosol] + 4-hydroxyvitamin A1 [endoplasmic reticulum] + 4-OH-13-cis-retinal [cytosol] + 4-OH-13-cis-retinal [endoplasmic reticulum] + 4-OH-retinal [cytosol] + 4-OH-retinal [endoplasmic reticulum] + 4-oxo-13-cis-retinoate [endoplasmic reticulum] + 4-oxo-9-cis-retinal [cytosol] + 4-oxo-9-cis-retinal [endoplasmic reticulum] + 4-oxo-9-cis-retinoyl-beta-glucuronide [cytosol] + 4-oxo-9-cis-retinoyl-beta-glucuronide [endoplasmic reticulum] + 4-oxo-all-trans-retinoate [cytosol] + 4-oxo-all-trans-retinoate [endoplasmic reticulum] + 4-oxoretinol [cytosol] + 5,8-epoxy-13-cis-retinoate [cytosol] + 9-cis-retinol [cytosol] + N-retinylidene-N-retinylethanolamine [cytosol] → vitamin A derivatives [cytosol]. vitaminA, no gene assigned.
- [protein]-N6-(lipoyl)lysine [cytosol] + biotin [cytosol] + CoA [cytosol] + cobamide-coenzyme [mitochondria] + cytochrome-C [mitochondria] + FADH2 [cytosol] + L-carnitine [cytosol] + NADH [cytosol] + NADPH [cytosol] + riboflavin [cytosol] + tetrahydrobiopterin [cytosol] + THF [cytosol] + ubiquinol [mitochondria] + 0.1 vitamin A derivatives [cytosol] + 0.1 vitamin D derivatives [cytosol] + 0.1 vitamin E derivatives [cytosol] → cofactors and vitamins [cytosol]. cofactors_vitamins, no gene assigned.
- alanine [cytosol] + arginine [cytosol] + asparagine [cytosol] + aspartate [cytosol] + cholesterol [cytosol] + cholesterol-ester pool [endoplasmic reticulum] + CL pool [cytosol] + cysteine [cytosol] + DNA [nucleus] + DNA-5-methylcytosine [nucleus] + glutamate [cytosol] + glutamine [cytosol] + glycine [cytosol] + histidine [cytosol] + isoleucine [cytosol] + leucine [cytosol] + lipid droplet [cytosol] + lysine [cytosol] + methionine [cytosol] + phenylalanine [cytosol] + phosphatidate-LD-TAG pool [cytosol] + PI pool [cytosol] + proline [cytosol] + RNA [cytosol] + serine [cytosol] + SM pool [cytosol] + threonine [cytosol] + tryptophan [cytosol] + tyrosine [cytosol] + valine [cytosol] + glycogen [cytosol] + cofactors and vitamins [cytosol] → biomass [cytosol]. biomass_components, no gene assigned.
- 24-oxo-1alpha,23,25-trihydroxyvitamin D3 [cytosol] + 24-oxo-1alpha,23,25-trihydroxyvitamin D3 [mitochondria] + 25-hydroxyvitamin D3-26,23-lactone [cytosol] + 25-hydroxyvitamin D3-26,23-lactone [mitochondria] → vitamin D derivatives [cytosol]. vitaminD, no gene assigned.
- 3-carboxy-alpha-chromanol + gamma-CEHC-glucuronide → vitamin E derivatives in the cytosol. vitaminE, no gene assigned.
- ATP + 0.1914 margaric acid + 0.1001 myristic acid + 0.0825 oleate + 1.0027 palmitate + 0.3868 pentadecylic acid + sn-glycerol-3-phosphate + 0.2365 stearate → AMP + PPi + phosphatidate in the cytosol. HMR_10017, no gene assigned.
- 150 ATP [cytosol] + 0.04 cholesterol [cytosol] + 0.09 DNA [nucleus] + 150 H2O [cytosol] + 0.11 RNA [cytosol] + 0.02 glycogen [cytosol] + 0.05 fatty acid pool [cytosol] + 0.01 heparan sulfate [cytosol] + 0.557 metabolite pool [cytosol] + 0.12 phosphatidyl pool [cytosol] + 4.71 protein pool [cytosol] → 150 ADP [cytosol] + 150 Pi [cytosol] + biomass [cytosol]. biomass_HepG2, no gene assigned.

Subsystem: Artificial reactions